De Novo Triacylglycerol Biosynthesis TG(21:0/i-17:0/i-21:0) (SMP0102424, PW103464)

Organism: Mus musculus
Category: Metabolic

Description
A triglyceride (TG, triacylglycerol, TAG, or triacylglyceride) is an ester derived from glycerol and three fatty acids. Triglycerides are the main constituents of body fat in humans and other animals, as well as vegetable fat. They are also present in the blood to enable the bidirectional transference of adipose fat and blood glucose from the liver, and are a major component of human skin oils (Wikipedia). De novo biosynthesis of triglycerides is also known as the phosphatidic acid pathway, and it is mainly associated with the liver and adipose tissue. All membrane-localized enzymes are coloured dark green in the image. First, dihydroxyacetone phosphate (or glycerone phosphate) from glycolysis is used by the cytosolic enzyme glycerol-3-phosphate dehydrogenase [NAD(+)] to synthesize sn-glycerol 3-phosphate. Second, the mitochondrial outer membrane enzyme glycerol-3-phosphate acyltransferase esterifies an acyl-group to the sn-1 position of sn-glycerol 3-phosphate to form 1-acyl-sn-glycerol 3-phosphate (lysophosphatidic acid or LPA). The next three steps are localized to the endoplasmic reticulum membrane. The enzyme 1-acyl-sn-glycerol-3-phosphate acyltransferase converts LPA into phosphatidic acid (1,2-diacyl-sn-glycerol 3-phosphate) by esterifying an acyl-group to the sn-2 position of the glycerol backbone. Next, magnesium-dependent phosphatidate phosphatase catalyzes the conversion of phosphatidic acid into diacylglycerol. Last, the enzyme diacylglycerol O-acyltransferase synthesizes triacylglycerol from diacylglycerol and a fatty acyl-CoA.

Reactions and transport
1. NADH + Dihydroxyacetone phosphate + Hydrogen Ion => NAD + Glycerol 3-phosphate; enzyme: Glycerol-3-phosphate dehydrogenase [NAD(+)], cytoplasmic (Gpd1)
2. Heneicosanoyl-CoA + Glycerol 3-phosphate => Coenzyme A + LPA(21:0/0:0); enzyme: Glycerol-3-phosphate acyltransferase 1, mitochondrial (Gpam)
3. Transport: LPA(21:0/0:0) [Mitochondrial Outer Membrane] => LPA(21:0/0:0) [Endoplasmic Reticulum Membrane]
4. LPA(21:0/0:0) + Isoheptadecanoyl-CoA => Coenzyme A + PA(21:0/i-17:0); enzyme: 1-acyl-sn-glycerol-3-phosphate acyltransferase beta (Agpat2)
5. Water + PA(21:0/i-17:0) => DG(21:0/i-17:0/0:0) + Phosphate; enzyme: Phosphatidate phosphatase LPIN1 (Lpin1)
6. DG(21:0/i-17:0/0:0) + Isoheneicosanoyl-CoA => Coenzyme A + TG(21:0/i-17:0/i-21:0); enzyme: Diacylglycerol O-acyltransferase 1 (Dgat1)

Linked pathways
Glycolysis via Dihydroxyacetone phosphate

Proteins
Diacylglycerol O-acyltransferase 1 (Dgat1, Q9Z2A7); Glycerol-3-phosphate acyltransferase 1, mitochondrial (Gpam, Q61586); Phosphatidate phosphatase LPIN1 (Lpin1, Q91ZP3); 1-acyl-sn-glycerol-3-phosphate acyltransferase beta (Agpat2, Q8K3K7); Glycerol-3-phosphate dehydrogenase [NAD(+)], cytoplasmic (Gpd1, P13707)

Metabolites
Coenzyme A; DG(21:0/i-17:0/0:0); Dihydroxyacetone phosphate; Glycerol 3-phosphate; Heneicosanoyl-CoA; Hydrogen Ion; Isoheneicosanoyl-CoA; Isoheptadecanoyl-CoA; LPA(21:0/0:0); NAD; NADH; PA(21:0/i-17:0); Phosphate; TG(21:0/i-17:0/i-21:0); Water